# Cardiolipin Biosynthesis CL(12:0/14:0/16:0/20:1(13Z)) (PW006200)

Organism: Saccharomyces cerevisiae S288C
Source: YMDB

## Reactions of these enzymes among the pathway's metabolites
1. PA(12:0/14:0) + Hydrogen Ion + Cytidine triphosphate => Pyrophosphate + CDP-DG(12:0/14:0); enzyme: Phosphatidate cytidylyltransferase (CDS1), Phosphatidate cytidylyltransferase, mitochondrial (TAM41)
2. CDP-DG(12:0/14:0) + Glycerol 3-phosphate => PGP(16:0/16:0) + Hydrogen Ion + Cytidine monophosphate; enzyme: CDP-diacylglycerol--glycerol-3-phosphate 3-phosphatidyltransferase (PGS1)
3. PGP(16:0/16:0) + water => phosphate + PG(16:0/16:0); enzyme: Phosphatidylglycerophosphatase GEP4, mitochondrial (GEP4)
4. PG(16:0/16:0) + CDP-DG(16:0/20:1(13Z)) => Cytidine monophosphate + Hydrogen Ion + CL(12:0/14:0/16:0/20:1(13Z)); enzyme: Cardiolipin synthase (CRD1)
5. CL(12:0/14:0/16:0/20:1(13Z)) => 1-MLCL(0:0/12:0/14:0/16:0); enzyme: Cld1p (N1P9W4)
6. 2-MLCL(12:0/14:0/16:0/0:0) => CL(12:0/14:0/16:0/20:1(13Z)); enzyme: Taz1p (N1NWI7)

## Proteins
Probable 1-acyl-sn-glycerol-3-phosphate acyltransferase (SLC1, YDL052C, P33333); Glycerol-3-phosphate O-acyltransferase 1 (GPT1, YBL011W, P32784); Glycerol-3-phosphate O-acyltransferase 2 (GPT2, YKR067W, P36148); Lysophospholipid acyltransferase (ALE1, YOR175C, Q08548); CDP-diacylglycerol--glycerol-3-phosphate 3-phosphatidyltransferase (PGS1, YCL004W, P25578); Phosphatidate cytidylyltransferase (CDS1, YBR029C, P38221); Cardiolipin synthase (CRD1, YDL142C, Q07560); Lipase 5 (TGL5, YOR081C, Q12043); Lipase 4 (TGL4, YKR089C, P36165); Phosphatidylglycerophosphatase GEP4, mitochondrial (GEP4, YHR100C, P38812); Taz1p (N1NWI7); Cld1p (N1P9W4); Mitochondrial distribution and morphology protein 35 (MDM35, YKL053C-A, O60200); Mitochondrial distribution and morphology protein 10 (MDM10, YAL010C, P18409); Maintenance of mitochondrial morphology protein 1 (MMM1, YLL006W, P41800); Mitochondrial distribution and morphology protein 34 (MDM34, YGL219C, P53083); Phosphatidate cytidylyltransferase, mitochondrial (TAM41, YGR046W, P53230); Protein UPS1, mitochondrial (UPS1, YLR193C, Q05776); Lysophosphatidic acid:oleoyl-CoA acyltransferase 1 (LOA1, YPR139C, Q06508); Mitochondrial distribution and morphology protein 12 (MDM12, YOL009C, Q92328)

## Metabolites
Coenzyme A; Glycerol 3-phosphate; Pyrophosphate; LPA(16:0/0:0); Cytidine triphosphate; Palmityl-CoA; Dihydroxyacetone phosphate; Cytidine monophosphate; NADPH; NADP; hexadec-2-enoyl-CoA; palmitoyl-CoA; hydron; water; phosphate; PA(16:0/16:1(9Z)); CL(12:0/14:0/16:0/20:1(13Z)); 1-MLCL(0:0/12:0/14:0/16:0); 2-MLCL(12:0/14:0/16:0/0:0); CDP-DG(12:0/14:0); CDP-DG(16:0/20:1(13Z)); PA(12:0/14:0); PGP(16:0/16:0); PG(16:0/16:0); Glycerone phosphate